# De Novo Triacylglycerol Biosynthesis TG(21:0/19:0/13:0) (SMP0139210)

Organism: Mus musculus
Category: Metabolite Pathway / Metabolic

## Reactions among these elements
1. Dihydroxyacetone phosphate + NADH => Glycerol 3-phosphate + NAD; enzyme: Glycerol-3-phosphate dehydrogenase [NAD(+)], cytoplasmic (Gpd1)
2. Heneicosanoyl-CoA + Glycerol 3-phosphate => Coenzyme A + LysoPA(21:0/0:0); enzyme: Glycerol-3-phosphate acyltransferase (Gpam)
3. LysoPA(21:0/0:0) + Nonadecanoyl-CoA => Coenzyme A + PA(21:0/19:0); enzyme: 1-Acyl-sn-glycerol-3-phosphate acyltransferase
4. PA(21:0/19:0) + Water => DG(21:0/19:0/0:0) + Phosphate; enzyme: Phosphatidate phosphatase
5. DG(21:0/19:0/0:0) + Tridecanoyl-CoA => TG(21:0/19:0/13:0) + Coenzyme A; enzyme: Diacylglycerol O-acyltransferase

## Proteins
Glycerol-3-phosphate dehydrogenase [NAD(+)], cytoplasmic (Gpd1, P13707); Glycerol-3-phosphate dehydrogenase [NAD(+)], cytoplasmic (Gpd1, Q5DTS5); Glycerol-3-phosphate acyltransferase; 1-acyl-sn-glycerol-3-phosphate acyltransferase

## Genes in the diagram
Gpam, Agpat1, Lpin1, Dgat1

## Metabolites
Coenzyme A; DG(21:0/19:0/0:0); Dihydroxyacetone phosphate; Glycerol 3-phosphate; Heneicosanoyl-CoA; Hydrogen Ion; LysoPA(21:0/0:0); NAD; NADH; Nonadecanoyl-CoA; PA(21:0/19:0); Phosphate; TG(21:0/19:0/13:0); Tridecanoyl-CoA; Water

## Description
A triglyceride (TG, triacylglycerol, TAG, or triacylglyceride) is an ester derived from glycerol and three fatty acids. Triglycerides are the main constituents of body fat in humans and other animals, as well as vegetable fat. They are also present in the blood to enable the bidirectional transference of adipose fat and blood glucose from the liver, and are a major component of human skin oils. (Wikipedia) De novo biosynthesis of triglycerides is also known as the phosphatidic acid pathway, and it is mainly associated with the liver and adipose tissue. All membrane-localized enzymes are coloured dark green in the image. First, dihydroxyacetone phosphate (or glycerone phosphate) from glycolysis is used by the cytosolic enzyme glycerol-3-phosphate dehydrogenase [NAD(+)] to synthesize sn-glycerol 3-phosphate. Second, the mitochondrial outer membrane enzyme glycerol-3-phosphate acyltransferase esterifies an acyl-group to the sn-1 position of sn-glycerol 3-phosphate to form 1-acyl-sn-glycerol 3-phosphate (lysophosphatidic acid or LPA). The next three steps are localized to the endoplasmic reticulum membrane. The enzyme 1-acyl-sn-glycerol-3-phosphate acyltransferase converts LPA into phosphatidic acid (1,2-diacyl-sn-glycerol 3-phosphate) by esterifying an acyl-group to the sn-2 position of the glycerol backbone. Next, magnesium-dependent phosphatidate phosphatase catalyzes the conversion of phosphatidic acid into diacylglycerol. Last, the enzyme diacylglycerol O-acyltransferase synthesizes triacylglycerol from diacylglycerol and a fatty acyl-CoA.

## References
PMID 3027100, PMID 3755721, PMID 3015943, PMID 1721057, PMID 16682971, PMID 16141072, PMID 9299423, PMID 14656967, PMID 15367102, PMID 11792863, PMID 11138012, PMID 9789033